One subsystem of KBase model GCF_000828675.1, a genome-scale metabolic model of Thermotoga profunda AZM34c06: 12 reactions and 5 genes.
The model file names no subsystems; reactions are grouped by the subsystem or pathway that their identifiers have in BiGG, VMH, KEGG or MetaCyc, so a group may be only a fragment of its pathway.

1. ATP:pantothenate 4'-phosphotransferase, EC 2.7.1.33
   ATP + PAN ⇌ ADP + H+ + 4-phosphopantothenate  (cytosol)
   Genes: TSP02S_RS07495

2. (R)-4'-Phosphopantothenate:L-cysteine ligase, EC 6.3.2.5
   CTP + L-Cysteine + 4-phosphopantothenate → PPi + CMP + 2 H+ + (R)-4'-Phosphopantothenoyl-L-cysteine  (cytosol)
   Genes: TSP02S_RS06155

3. N-[(R)-4'-Phosphopantothenoyl]-L-cysteine carboxy-lyase, EC 4.1.1.36
   H+ + (R)-4'-Phosphopantothenoyl-L-cysteine → CO2 + Phosphopantetheine  (cytosol)
   Genes: TSP02S_RS06155

4. ATP:pantetheine-4'-phosphate adenylyltransferase, EC 2.7.7.3
   ATP + Phosphopantetheine ⇌ PPi + Dephospho-CoA  (cytosol)
   Genes: TSP02S_RS01800

5. ATP:dephospho-CoA 3'-phosphotransferase, EC 2.7.1.24
   ATP + Dephospho-CoA → ADP + CoA + H+  (cytosol)
   Genes: TSP02S_RS09775

6. (R)-4'-Phosphopantothenate:L-cysteine ligase, EC 6.3.2.5, 6.3.2.51
   ATP + L-Cysteine + 4-phosphopantothenate → PPi + AMP + 2 H+ + (R)-4'-Phosphopantothenoyl-L-cysteine  (cytosol)
   Genes: TSP02S_RS06155

7. CoA:apo-[acyl-carrier-protein] pantetheinephosphotransferase, EC 2.7.8.-, 2.7.8.7
   CoA + apo-ACP → Adenosine 3-5-bisphosphate + ACP  (cytosol)

8. pyruvate:pyruvate acetaldehydetransferase (decarboxylating), EC 2.2.1.6
   2 Pyruvate + H+ → CO2 + ALCTT  (cytosol)

9. 2,3-Dihydroxy-3-methylbutanoate:NADP+ oxidoreductase (isomerizing), EC 1.1.1.86
   NADPH + H+ + ALCTT → NADP + 2,3-Dihydroxy-isovalerate  (cytosol)

10. 2,3-Dihydroxy-3-methylbutanoate hydro-lyase, EC 4.2.1.9
   2,3-Dihydroxy-isovalerate → H2O + 3-Methyl-2-oxobutanoate  (cytosol)

11. 5,10-Methylenetetrahydrofolate:3-methyl-2-oxobutanoate hydroxymethyltransferase, EC 2.1.2.11
   H2O + 3-Methyl-2-oxobutanoate + 5-10-Methylenetetrahydrofolate ⇌ Tetrahydrofolate + 2-Dehydropantoate  (cytosol)
   Genes: TSP02S_RS09550

12. (R)-Pantoate:NADP+ 2-oxidoreductase, EC 1.1.1.169
   NADPH + H+ + 2-Dehydropantoate → NADP + Pantoate  (cytosol)

Subsystem: Pantothenate and CoA biosynthesis